273121.8 (emmamglass/PATHGENN): genome-scale metabolic model of Wolinella succinogenes DSM 1740
File 273121.8.sbml in the GitHub repository emmamglass/PATHGENN.

The model has 891 reactions, 948 metabolites and 744 genes. Metabolites by compartment: cytosol 898, extracellular 50.
The model file names no subsystems; reactions are grouped by the subsystem or pathway that their identifiers have in BiGG, VMH, KEGG or MetaCyc, so a group may be only a fragment of its pathway.

Subsystems (reactions, genes):
- Reactions with no subsystem: 81, 142
- Purine metabolism: 69, 82
- Exchange and demand reactions: 51, 0
- Transport: 45, 0
- Pyrimidine metabolism: 42, 38
- Fatty acid biosynthesis: 39, 12
- Cysteine and methionine metabolism: 24, 24
- Arginine and proline metabolism: 24, 28
- Glycine, serine and threonine metabolism: 23, 25
- Lipopolysaccharide biosynthesis: 20, 22
- Phenylalanine, tyrosine and tryptophan biosynthesis: 18, 21
- Glycerophospholipid metabolism: 18, 15
- Amino sugar and nucleotide sugar metabolism: 18, 17
- Ubiquinone and other terpenoid-quinone biosynthesis: 17, 18
- Valine, leucine and isoleucine biosynthesis: 16, 9
- Alanine, aspartate and glutamate metabolism: 16, 26
- Porphyrin and chlorophyll metabolism: 16, 22
- Folate biosynthesis: 16, 14
- Glycolysis / Gluconeogenesis: 15, 24
- Pantothenate and CoA biosynthesis: 13, 13
- Lysine biosynthesis: 13, 16
- Nicotinate and nicotinamide metabolism: 12, 13
- Pentose phosphate pathway: 12, 14
- Citrate cycle (TCA cycle): 10, 24
- Pyruvate metabolism: 10, 12
- Histidine metabolism: 10, 10
- Terpenoid backbone biosynthesis: 10, 9
- Sulfur metabolism: 9, 19
- Phenylalanine metabolism: 8, 13
- Valine, leucine and isoleucine degradation: 8, 3
- Glyoxylate and dicarboxylate metabolism: 8, 19
- Riboflavin metabolism: 8, 7
- Aminobenzoate degradation: 8, 9
- Nitrogen metabolism: 7, 20
- Thiamine metabolism: 7, 10
- One carbon pool by folate: 7, 8
- Methane metabolism: 7, 11
- Selenocompound metabolism: 7, 22
- Glutathione metabolism: 7, 7
- Vitamin B6 metabolism: 7, 5
- Biotin metabolism: 6, 6
- Peptidoglycan biosynthesis: 6, 6
- Limonene and pinene degradation: 6, 3
- Tyrosine metabolism: 6, 1
- Glucosinolate biosynthesis: 6, 1
- Galactose metabolism: 5, 2
- Fructose and mannose metabolism: 5, 6
- Propanoate metabolism: 5, 8
- Cyanoamino acid metabolism: 4, 3
- D-Glutamine and D-glutamate metabolism: 4, 4
- Tryptophan metabolism: 4, 6
- beta-Alanine metabolism: 3, 4
- Ether lipid metabolism: 3, 4
- Drug metabolism - other enzymes: 3, 3
- Steroid hormone biosynthesis: 3, 2
- Starch and sucrose metabolism: 3, 3
- Phenylpropanoid biosynthesis: 3, 2
- Glycerolipid metabolism: 3, 3
- Inositol phosphate metabolism: 3, 2
- Nitrotoluene degradation: 3, 2
- Monoterpenoid biosynthesis: 3, 1
- Pentose and glucuronate interconversions: 2, 2
- Carbon fixation in photosynthetic organisms: 2, 2
- molybdenum cofactor biosynthesis: 2, 7
- Aminoacyl-tRNA biosynthesis: 2, 3
- Styrene degradation: 2, 3
- Benzoate degradation: 2, 2
- D-Alanine metabolism: 2, 2
- pyoverdine I biosynthesis: 2, 0
- capsaicin biosynthesis: 2, 0
- Ascorbate and aldarate metabolism: 1, 1
- Biosynthesis of ansamycins: 1, 1
- Chloroalkane and chloroalkene degradation: 1, 7
- cyanate degradation: 1, 2
- dTDP-3-acetamido-alpha-D-fucose biosynthesis: 1, 1
- Phosphonate and phosphinate metabolism: 1, 1
- Sphingolipid metabolism: 1, 1
- Butirosin and neomycin biosynthesis: 1, 1
- Kdo transfer to lipid IVA III (Chlamydia): 1, 4
- Biosynthesis of unsaturated fatty acids: 1, 3
- C5-Branched dibasic acid metabolism: 1, 2
- enterobacterial common antigen biosynthesis: 1, 3
- Xylene degradation: 1, 1
- Streptomycin biosynthesis: 1, 1
- itaconate biosynthesis II: 1, 1
- Polyketide sugar unit biosynthesis: 1, 1
- S-methyl-5'-thioadenosine degradation III: 1, 1
- benzoyl-CoA degradation I (aerobic): 1, 1
- citrate lyase activation: 1, 1
- beta-alanine biosynthesis II: 1, 1
- Caprolactam degradation: 1, 1
- superpathway of (Kdo)2-lipid A biosynthesis: 1, 1
- N-Glycan biosynthesis: 1, 1
- superpathway of seleno-compound metabolism: 1, 1
- L-methionine biosynthesis IV (archaea): 1, 0
- L-proline biosynthesis II (from arginine): 1, 0
- anaerobic aromatic compound degradation (Thauera aromatica): 1, 0
- iron reduction and absorption: 1, 0
- L-lysine biosynthesis I: 1, 0
- nitrogen fixation I (ferredoxin): 1, 0

Biomass reaction Biomass Reaction: 0.4 Protein biosynthesis + 0.15 RNA transcription + 0.05 DNA replication + 0.05 Lipid + 0.2 Cofactor Pool + 20 H2O + 20 ATP => Biomass + 20 ADP + 20 Phosphate